nitric oxide biosynthesis I (plants) in an organism or community that the file does not name
Subsystem of L_lactis_NZ9000 (DriesClose/Validation-PaRMMoSaHN), a genome-scale metabolic model of an organism or community that the file does not name. It holds 4 reactions and 1 gene.

reaction | equation | compartment | EC | gene rule | PMID
rxn00399_c0: L-Arginine,NADPH:oxygen oxidoreductase (nitric-oxide-forming) | NADPH + 3 O2 + 2 L-Arginine -> 2 H2O + H+ + NADP + 2 Citrulline + 2 NO | cytosol | 1.14.13.39 | KDHFCO_01210 | -
rxn00400_c0: L-Arginine,NADPH:oxygen oxidoreductase (N-(omega)-hydroxyarginine-forming) | H+ + NADPH + O2 + L-Arginine -> H2O + NADP + N-(omega)-Hydroxyarginine | cytosol | 1.14.13.39 | KDHFCO_01210 | -
rxn00082_c0: N-(omega)-Hydroxyarginine,NADPH:oxygen oxidoreductase | NADPH + 2 O2 + 2 N-(omega)-Hydroxyarginine -> 2 H2O + H+ + NADP + 2 Citrulline + 2 NO | cytosol | 1.14.13.39 | KDHFCO_01210 | -
rxn14058_c0: L-Arginine,NADPH:oxygen oxidoreductase (nitric-oxide-forming) | H+ + 3 NADPH + 4 O2 + 2 L-Arginine -> 4 H2O + 3 NADP + 2 Citrulline + 2 NO | cytosol | 1.14.13.39 | KDHFCO_01210 | -